Pathway: Metabolic pathways - Thermomonas sp. HDW16 (part 1 of 7)
KEGG pathway theh01100
Organism: Thermomonas sp. HDW16 (Prokaryotes > Bacteria > other Gammaproteobacteria > Thermomonas)
The steps and any description are KEGG's general ones. This genome's genes are matched to them by orthology.
Class: Pathway map

[Fatty acid biosynthesis, elongation (module M00083, complete in this genome)]
Step 1: Acetyl-[acyl-carrier protein] + Malonyl-[acyl-carrier protein] <=> Acetoacetyl-[acp]. Acetyl-[acyl-carrier protein] + Malonyl-[acyl-carrier protein] <=> Acetoacetyl-[acp] + CO2 + Acyl-carrier protein (R04355, EC 2.3.1.179, 2.3.1.41). Catalysed by 3-oxoacyl-[acyl-carrier-protein] synthase I: fabB (G7079_06395); 3-oxoacyl-[acyl-carrier-protein] synthase II: fabF (G7079_09740).
Step 2: Acetoacetyl-[acp] <=> (3R)-3-Hydroxybutanoyl-[acyl-carrier protein]. (3R)-3-Hydroxybutanoyl-[acyl-carrier protein] + NADP+ <=> Acetoacetyl-[acp] + NADPH + H+ (R04533, EC 1.1.1.100). Catalysed by 3-oxoacyl-[acyl-carrier protein] reductase: G7079_08020, fabG (G7079_09750), G7079_12610.
Step 3: (3R)-3-Hydroxybutanoyl-[acyl-carrier protein] <=> But-2-enoyl-[acyl-carrier protein]. (3R)-3-Hydroxybutanoyl-[acyl-carrier protein] <=> But-2-enoyl-[acyl-carrier protein] + H2O (R04428, EC 4.2.1.59). Catalysed by 3-hydroxyacyl-[acyl-carrier protein] dehydratase / trans-2-decenoyl-[acyl-carrier protein] isomerase: fabA (G7079_06390); 3-hydroxyacyl-[acyl-carrier-protein] dehydratase: fabZ (G7079_05650).
Step 4: But-2-enoyl-[acyl-carrier protein] <=> Butyryl-[acp]. Butyryl-[acp] + NAD+ <=> But-2-enoyl-[acyl-carrier protein] + NADH + H+ (R04429, EC 1.3.1.9). Catalysed by enoyl-[acyl-carrier protein] reductase I: G7079_09935. Alternatively: Butyryl-[acp] + NADP+ <=> But-2-enoyl-[acyl-carrier protein] + NADPH + H+ (R04430, EC 1.3.1.10). Catalysed by enoyl-[acyl-carrier protein] reductase I: G7079_09935.
Step 5: Butyryl-[acp] + Malonyl-[acyl-carrier protein] <=> 3-Oxohexanoyl-[acp]. Butyryl-[acp] + Malonyl-[acyl-carrier protein] <=> 3-Oxohexanoyl-[acp] + CO2 + Acyl-carrier protein (R04952, EC 2.3.1.179, 2.3.1.41). Catalysed by 3-oxoacyl-[acyl-carrier-protein] synthase I: fabB; 3-oxoacyl-[acyl-carrier-protein] synthase II: fabF.
Step 6: 3-Oxohexanoyl-[acp] <=> (3R)-3-Hydroxyhexanoyl-[acyl-carrier protein]. (3R)-3-Hydroxyhexanoyl-[acyl-carrier protein] + NADP+ <=> 3-Oxohexanoyl-[acp] + NADPH + H+ (R04953, EC 1.1.1.100). Catalysed by 3-oxoacyl-[acyl-carrier protein] reductase: G7079_08020, fabG, G7079_12610.
Step 7: (3R)-3-Hydroxyhexanoyl-[acyl-carrier protein] <=> trans-Hex-2-enoyl-[acp]. (3R)-3-Hydroxyhexanoyl-[acyl-carrier protein] <=> trans-Hex-2-enoyl-[acp] + H2O (R04954, EC 4.2.1.59). Catalysed by 3-hydroxyacyl-[acyl-carrier protein] dehydratase / trans-2-decenoyl-[acyl-carrier protein] isomerase: fabA; 3-hydroxyacyl-[acyl-carrier-protein] dehydratase: fabZ.
Step 8: trans-Hex-2-enoyl-[acp] <=> Hexanoyl-[acp]. Hexanoyl-[acp] + NAD+ <=> trans-Hex-2-enoyl-[acp] + NADH + H+ (R04955, EC 1.3.1.9). Catalysed by enoyl-[acyl-carrier protein] reductase I: G7079_09935. Alternatively: Hexanoyl-[acp] + NADP+ <=> trans-Hex-2-enoyl-[acp] + NADPH + H+ (R04956, EC 1.3.1.10). Catalysed by enoyl-[acyl-carrier protein] reductase I: G7079_09935.
Step 9: Hexanoyl-[acp] + Malonyl-[acyl-carrier protein] <=> 3-Oxooctanoyl-[acp]. Hexanoyl-[acp] + Malonyl-[acyl-carrier protein] <=> 3-Oxooctanoyl-[acp] + CO2 + Acyl-carrier protein (R04957, EC 2.3.1.179, 2.3.1.41). Catalysed by 3-oxoacyl-[acyl-carrier-protein] synthase I: fabB; 3-oxoacyl-[acyl-carrier-protein] synthase II: fabF.
Step 10: 3-Oxooctanoyl-[acp] <=> (3R)-3-Hydroxyoctanoyl-[acyl-carrier protein]. (3R)-3-Hydroxyoctanoyl-[acyl-carrier protein] + NADP+ <=> 3-Oxooctanoyl-[acp] + NADPH + H+ (R04536, EC 1.1.1.100). Catalysed by 3-oxoacyl-[acyl-carrier protein] reductase: G7079_08020, fabG, G7079_12610.
Step 11: (3R)-3-Hydroxyoctanoyl-[acyl-carrier protein] <=> trans-Oct-2-enoyl-[acp]. (3R)-3-Hydroxyoctanoyl-[acyl-carrier protein] <=> trans-Oct-2-enoyl-[acp] + H2O (R04537, EC 4.2.1.59). Catalysed by 3-hydroxyacyl-[acyl-carrier protein] dehydratase / trans-2-decenoyl-[acyl-carrier protein] isomerase: fabA; 3-hydroxyacyl-[acyl-carrier-protein] dehydratase: fabZ.
Step 12: trans-Oct-2-enoyl-[acp] <=> Octanoyl-[acp]. Octanoyl-[acp] + NAD+ <=> trans-Oct-2-enoyl-[acp] + NADH + H+ (R04958, EC 1.3.1.9). Catalysed by enoyl-[acyl-carrier protein] reductase I: G7079_09935. Alternatively: Octanoyl-[acp] + NADP+ <=> trans-Oct-2-enoyl-[acp] + NADPH + H+ (R04959, EC 1.3.1.10). Catalysed by enoyl-[acyl-carrier protein] reductase I: G7079_09935.
Step 13: Octanoyl-[acp] + Malonyl-[acyl-carrier protein] <=> 3-Oxodecanoyl-[acp]. Octanoyl-[acp] + Malonyl-[acyl-carrier protein] <=> 3-Oxodecanoyl-[acp] + CO2 + Acyl-carrier protein (R04960, EC 2.3.1.179, 2.3.1.41). Catalysed by 3-oxoacyl-[acyl-carrier-protein] synthase I: fabB; 3-oxoacyl-[acyl-carrier-protein] synthase II: fabF.
Step 14: 3-Oxodecanoyl-[acp] <=> (3R)-3-Hydroxydecanoyl-[acyl-carrier protein]. (3R)-3-Hydroxydecanoyl-[acyl-carrier protein] + NADP+ <=> 3-Oxodecanoyl-[acp] + NADPH (R04534, EC 1.1.1.100). Catalysed by 3-oxoacyl-[acyl-carrier protein] reductase: G7079_08020, fabG, G7079_12610.
Step 15: (3R)-3-Hydroxydecanoyl-[acyl-carrier protein] <=> trans-Dec-2-enoyl-[acp]. (3R)-3-Hydroxydecanoyl-[acyl-carrier protein] <=> trans-Dec-2-enoyl-[acp] + H2O (R04535, EC 4.2.1.59). Catalysed by 3-hydroxyacyl-[acyl-carrier protein] dehydratase / trans-2-decenoyl-[acyl-carrier protein] isomerase: fabA; 3-hydroxyacyl-[acyl-carrier-protein] dehydratase: fabZ.
Step 16: trans-Dec-2-enoyl-[acp] <=> Decanoyl-[acp]. Decanoyl-[acp] + NAD+ <=> trans-Dec-2-enoyl-[acp] + NADH + H+ (R04961, EC 1.3.1.9). Catalysed by enoyl-[acyl-carrier protein] reductase I: G7079_09935. Alternatively: Decanoyl-[acp] + NADP+ <=> trans-Dec-2-enoyl-[acp] + NADPH + H+ (R04962, EC 1.3.1.10). Catalysed by enoyl-[acyl-carrier protein] reductase I: G7079_09935.
Step 17: Decanoyl-[acp] + Malonyl-[acyl-carrier protein] <=> 3-Oxododecanoyl-[acp]. Decanoyl-[acp] + Malonyl-[acyl-carrier protein] <=> 3-Oxododecanoyl-[acp] + CO2 + Acyl-carrier protein (R04963, EC 2.3.1.179, 2.3.1.41). Catalysed by 3-oxoacyl-[acyl-carrier-protein] synthase I: fabB; 3-oxoacyl-[acyl-carrier-protein] synthase II: fabF.
Step 18: 3-Oxododecanoyl-[acp] <=> (3R)-3-Hydroxydodecanoyl-[acyl-carrier protein]. (3R)-3-Hydroxydodecanoyl-[acyl-carrier protein] + NADP+ <=> 3-Oxododecanoyl-[acp] + NADPH + H+ (R04964, EC 1.1.1.100). Catalysed by 3-oxoacyl-[acyl-carrier protein] reductase: G7079_08020, fabG, G7079_12610.
Step 19: (3R)-3-Hydroxydodecanoyl-[acyl-carrier protein] <=> trans-Dodec-2-enoyl-[acp]. (3R)-3-Hydroxydodecanoyl-[acyl-carrier protein] <=> trans-Dodec-2-enoyl-[acp] + H2O (R04965, EC 4.2.1.59). Catalysed by 3-hydroxyacyl-[acyl-carrier protein] dehydratase / trans-2-decenoyl-[acyl-carrier protein] isomerase: fabA; 3-hydroxyacyl-[acyl-carrier-protein] dehydratase: fabZ.
Step 20: trans-Dodec-2-enoyl-[acp] <=> Dodecanoyl-[acyl-carrier protein]. Dodecanoyl-[acyl-carrier protein] + NAD+ <=> trans-Dodec-2-enoyl-[acp] + NADH + H+ (R04724, EC 1.3.1.9). Catalysed by enoyl-[acyl-carrier protein] reductase I: G7079_09935. Alternatively: Dodecanoyl-[acyl-carrier protein] + NADP+ <=> trans-Dodec-2-enoyl-[acp] + NADPH + H+ (R04725, EC 1.3.1.10). Catalysed by enoyl-[acyl-carrier protein] reductase I: G7079_09935.
Step 21: Dodecanoyl-[acyl-carrier protein] + Malonyl-[acyl-carrier protein] <=> 3-Oxotetradecanoyl-[acp]. Dodecanoyl-[acyl-carrier protein] + Malonyl-[acyl-carrier protein] <=> 3-Oxotetradecanoyl-[acp] + CO2 + Acyl-carrier protein (R04726, EC 2.3.1.179, 2.3.1.41). Catalysed by 3-oxoacyl-[acyl-carrier-protein] synthase I: fabB; 3-oxoacyl-[acyl-carrier-protein] synthase II: fabF.
Step 22: 3-Oxotetradecanoyl-[acp] <=> (3R)-3-Hydroxytetradecanoyl-[acyl-carrier protein]. (3R)-3-Hydroxytetradecanoyl-[acyl-carrier protein] + NADP+ <=> 3-Oxotetradecanoyl-[acp] + NADPH + H+ (R04566, EC 1.1.1.100). Catalysed by 3-oxoacyl-[acyl-carrier protein] reductase: G7079_08020, fabG, G7079_12610.
Step 23: (3R)-3-Hydroxytetradecanoyl-[acyl-carrier protein] <=> trans-Tetradec-2-enoyl-[acp]. (3R)-3-Hydroxytetradecanoyl-[acyl-carrier protein] <=> trans-Tetradec-2-enoyl-[acp] + H2O (R04568, EC 4.2.1.59). Catalysed by 3-hydroxyacyl-[acyl-carrier protein] dehydratase / trans-2-decenoyl-[acyl-carrier protein] isomerase: fabA; 3-hydroxyacyl-[acyl-carrier-protein] dehydratase: fabZ.
Step 24: trans-Tetradec-2-enoyl-[acp] <=> Tetradecanoyl-[acp]. Tetradecanoyl-[acp] + NAD+ <=> trans-Tetradec-2-enoyl-[acp] + NADH + H+ (R04966, EC 1.3.1.9). Catalysed by enoyl-[acyl-carrier protein] reductase I: G7079_09935. Alternatively: Tetradecanoyl-[acp] + NADP+ <=> trans-Tetradec-2-enoyl-[acp] + NADPH + H+ (R04967, EC 1.3.1.10). Catalysed by enoyl-[acyl-carrier protein] reductase I: G7079_09935.
Step 25: Tetradecanoyl-[acp] + Malonyl-[acyl-carrier protein] <=> 3-Oxohexadecanoyl-[acp]. Tetradecanoyl-[acp] + Malonyl-[acyl-carrier protein] <=> 3-Oxohexadecanoyl-[acp] + CO2 + Acyl-carrier protein (R04968, EC 2.3.1.179, 2.3.1.41). Catalysed by 3-oxoacyl-[acyl-carrier-protein] synthase I: fabB; 3-oxoacyl-[acyl-carrier-protein] synthase II: fabF.
Step 26: 3-Oxohexadecanoyl-[acp] <=> (3R)-3-Hydroxypalmitoyl-[acyl-carrier protein]. (3R)-3-Hydroxypalmitoyl-[acyl-carrier protein] + NADP+ <=> 3-Oxohexadecanoyl-[acp] + NADPH + H+ (R04543, EC 1.1.1.100). Catalysed by 3-oxoacyl-[acyl-carrier protein] reductase: G7079_08020, fabG, G7079_12610.
Step 27: (3R)-3-Hydroxypalmitoyl-[acyl-carrier protein] <=> trans-Hexadec-2-enoyl-[acp]. (3R)-3-Hydroxypalmitoyl-[acyl-carrier protein] <=> trans-Hexadec-2-enoyl-[acp] + H2O (R04544, EC 4.2.1.59). Catalysed by 3-hydroxyacyl-[acyl-carrier protein] dehydratase / trans-2-decenoyl-[acyl-carrier protein] isomerase: fabA; 3-hydroxyacyl-[acyl-carrier-protein] dehydratase: fabZ.
Step 28: trans-Hexadec-2-enoyl-[acp] <=> Hexadecanoyl-[acp]. Hexadecanoyl-[acp] + NAD+ <=> trans-Hexadec-2-enoyl-[acp] + NADH + H+ (R04969, EC 1.3.1.9). Catalysed by enoyl-[acyl-carrier protein] reductase I: G7079_09935. Alternatively: Hexadecanoyl-[acp] + NADP+ <=> trans-Hexadec-2-enoyl-[acp] + NADPH + H+ (R04970, EC 1.3.1.10). Catalysed by enoyl-[acyl-carrier protein] reductase I: G7079_09935.

[beta-Oxidation (module M00087, complete in this genome)]
Step 1: Palmitoyl-CoA <=> trans-Hexadec-2-enoyl-CoA. Palmitoyl-CoA + FAD <=> trans-Hexadec-2-enoyl-CoA + FADH2 (R01279, EC 1.3.99.-). Catalysed by acyl-CoA dehydrogenase: G7079_04115.
Step 2: trans-Hexadec-2-enoyl-CoA <=> (S)-3-Hydroxyhexadecanoyl-CoA. (S)-3-Hydroxyhexadecanoyl-CoA <=> trans-Hexadec-2-enoyl-CoA + H2O (R04738, EC 4.2.1.17). Catalysed by 3-hydroxyacyl-CoA dehydrogenase / enoyl-CoA hydratase / 3-hydroxybutyryl-CoA epimerase: G7079_09705.
Step 3: (S)-3-Hydroxyhexadecanoyl-CoA <=> 3-Oxopalmitoyl-CoA. (S)-3-Hydroxyhexadecanoyl-CoA + NAD+ <=> 3-Oxopalmitoyl-CoA + NADH + H+ (R04737, EC 1.1.1.35). Catalysed by 3-hydroxyacyl-CoA dehydrogenase / enoyl-CoA hydratase / 3-hydroxybutyryl-CoA epimerase: G7079_09705; 3-hydroxyacyl-CoA dehydrogenase: G7079_07520.
Step 4: 3-Oxopalmitoyl-CoA <=> Tetradecanoyl-CoA + Acetyl-CoA. Tetradecanoyl-CoA + Acetyl-CoA <=> CoA + 3-Oxopalmitoyl-CoA (R03991, EC 2.3.1.16). Catalysed by acetyl-CoA acyltransferase: G7079_07515.
Step 5: Tetradecanoyl-CoA <=> trans-Tetradec-2-enoyl-CoA. Tetradecanoyl-CoA + FAD <=> trans-Tetradec-2-enoyl-CoA + FADH2 (R03990, EC 1.3.99.-). Catalysed by acyl-CoA dehydrogenase: G7079_04115.
Step 6: trans-Tetradec-2-enoyl-CoA <=> (S)-3-Hydroxytetradecanoyl-CoA. (S)-3-Hydroxytetradecanoyl-CoA <=> trans-Tetradec-2-enoyl-CoA + H2O (R04740, EC 4.2.1.17). Catalysed by 3-hydroxyacyl-CoA dehydrogenase / enoyl-CoA hydratase / 3-hydroxybutyryl-CoA epimerase: G7079_09705.
Step 7: (S)-3-Hydroxytetradecanoyl-CoA <=> 3-Oxotetradecanoyl-CoA. (S)-3-Hydroxytetradecanoyl-CoA + NAD+ <=> 3-Oxotetradecanoyl-CoA + NADH (R04739, EC 1.1.1.35). Catalysed by 3-hydroxyacyl-CoA dehydrogenase / enoyl-CoA hydratase / 3-hydroxybutyryl-CoA epimerase: G7079_09705; 3-hydroxyacyl-CoA dehydrogenase: G7079_07520.
Step 8: 3-Oxotetradecanoyl-CoA <=> Lauroyl-CoA + Acetyl-CoA. Lauroyl-CoA + Acetyl-CoA <=> CoA + 3-Oxotetradecanoyl-CoA (R03858, EC 2.3.1.16). Catalysed by acetyl-CoA acyltransferase: G7079_07515.
Step 9: Lauroyl-CoA <=> 2-trans-Dodecenoyl-CoA. Lauroyl-CoA + FAD <=> 2-trans-Dodecenoyl-CoA + FADH2 (R03857, EC 1.3.99.-). Catalysed by acyl-CoA dehydrogenase: G7079_04115.
Step 10: 2-trans-Dodecenoyl-CoA <=> (S)-3-Hydroxydodecanoyl-CoA. (S)-3-Hydroxydodecanoyl-CoA <=> 2-trans-Dodecenoyl-CoA + H2O (R04170, EC 4.2.1.17). Catalysed by 3-hydroxyacyl-CoA dehydrogenase / enoyl-CoA hydratase / 3-hydroxybutyryl-CoA epimerase: G7079_09705.
Step 11: (S)-3-Hydroxydodecanoyl-CoA <=> 3-Oxododecanoyl-CoA. (S)-3-Hydroxydodecanoyl-CoA + NAD+ <=> 3-Oxododecanoyl-CoA + NADH + H+ (R04741, EC 1.1.1.35). Catalysed by 3-hydroxyacyl-CoA dehydrogenase / enoyl-CoA hydratase / 3-hydroxybutyryl-CoA epimerase: G7079_09705; 3-hydroxyacyl-CoA dehydrogenase: G7079_07520.
Step 12: 3-Oxododecanoyl-CoA <=> Decanoyl-CoA + Acetyl-CoA. Decanoyl-CoA + Acetyl-CoA <=> CoA + 3-Oxododecanoyl-CoA (R04742, EC 2.3.1.16). Catalysed by acetyl-CoA acyltransferase: G7079_07515.
Step 13: Decanoyl-CoA <=> trans-Dec-2-enoyl-CoA. Decanoyl-CoA + FAD <=> trans-Dec-2-enoyl-CoA + FADH2 (R04754, EC 1.3.99.-). Catalysed by acyl-CoA dehydrogenase: G7079_04115.
Step 14: trans-Dec-2-enoyl-CoA <=> (S)-Hydroxydecanoyl-CoA. (S)-Hydroxydecanoyl-CoA <=> trans-Dec-2-enoyl-CoA + H2O (R04744, EC 4.2.1.17). Catalysed by 3-hydroxyacyl-CoA dehydrogenase / enoyl-CoA hydratase / 3-hydroxybutyryl-CoA epimerase: G7079_09705.
Step 15: (S)-Hydroxydecanoyl-CoA <=> 3-Oxodecanoyl-CoA. (S)-Hydroxydecanoyl-CoA + NAD+ <=> 3-Oxodecanoyl-CoA + NADH + H+ (R04743, EC 1.1.1.35). Catalysed by 3-hydroxyacyl-CoA dehydrogenase: G7079_07520.
Step 16: 3-Oxodecanoyl-CoA <=> Octanoyl-CoA + Acetyl-CoA. Octanoyl-CoA + Acetyl-CoA <=> CoA + 3-Oxodecanoyl-CoA (R03778, EC 2.3.1.16). Catalysed by acetyl-CoA acyltransferase: G7079_07515.
Step 17: Octanoyl-CoA <=> trans-Oct-2-enoyl-CoA. Octanoyl-CoA + FAD <=> trans-Oct-2-enoyl-CoA + FADH2 (R03777, EC 1.3.99.-). Catalysed by acyl-CoA dehydrogenase: G7079_04115.
Step 18: trans-Oct-2-enoyl-CoA <=> (S)-3-Hydroxyoctanoyl-CoA. (S)-3-Hydroxyoctanoyl-CoA <=> trans-Oct-2-enoyl-CoA + H2O (R04746, EC 4.2.1.17). Catalysed by 3-hydroxyacyl-CoA dehydrogenase / enoyl-CoA hydratase / 3-hydroxybutyryl-CoA epimerase: G7079_09705.
Step 19: (S)-3-Hydroxyoctanoyl-CoA <=> 3-Oxooctanoyl-CoA. (S)-3-Hydroxyoctanoyl-CoA + NAD+ <=> 3-Oxooctanoyl-CoA + NADH + H+ (R04745, EC 1.1.1.35). Catalysed by 3-hydroxyacyl-CoA dehydrogenase / enoyl-CoA hydratase / 3-hydroxybutyryl-CoA epimerase: G7079_09705; 3-hydroxyacyl-CoA dehydrogenase: G7079_07520.
Step 20: 3-Oxooctanoyl-CoA <=> Hexanoyl-CoA + Acetyl-CoA. Hexanoyl-CoA + Acetyl-CoA <=> CoA + 3-Oxooctanoyl-CoA (R04747, EC 2.3.1.16). Catalysed by acetyl-CoA acyltransferase: G7079_07515.
Step 21: Hexanoyl-CoA <=> trans-Hex-2-enoyl-CoA. Hexanoyl-CoA + FAD <=> trans-Hex-2-enoyl-CoA + FADH2 (R04751, EC 1.3.99.-). Catalysed by acyl-CoA dehydrogenase: G7079_04115.
Step 22: trans-Hex-2-enoyl-CoA <=> (S)-Hydroxyhexanoyl-CoA. (S)-Hydroxyhexanoyl-CoA <=> trans-Hex-2-enoyl-CoA + H2O (R04749, EC 4.2.1.17). Catalysed by 3-hydroxyacyl-CoA dehydrogenase / enoyl-CoA hydratase / 3-hydroxybutyryl-CoA epimerase: G7079_09705.
Step 23: (S)-Hydroxyhexanoyl-CoA <=> 3-Oxohexanoyl-CoA. (S)-Hydroxyhexanoyl-CoA + NAD+ <=> 3-Oxohexanoyl-CoA + NADH + H+ (R04748, EC 1.1.1.35). Catalysed by 3-hydroxyacyl-CoA dehydrogenase / enoyl-CoA hydratase / 3-hydroxybutyryl-CoA epimerase: G7079_09705; 3-hydroxyacyl-CoA dehydrogenase: G7079_07520.
Step 24: 3-Oxohexanoyl-CoA <=> Butanoyl-CoA + Acetyl-CoA. Acetyl-CoA + Butanoyl-CoA <=> CoA + 3-Oxohexanoyl-CoA (R01177, EC 2.3.1.16, 2.3.1.9). Catalysed by acetyl-CoA C-acetyltransferase: G7079_00645, G7079_08970; acetyl-CoA acyltransferase: G7079_07515.
Step 25: Butanoyl-CoA <=> Crotonoyl-CoA. Butanoyl-CoA + FAD <=> FADH2 + Crotonoyl-CoA (R01175, EC 1.3.99.-). Catalysed by acyl-CoA dehydrogenase: G7079_04115.
Step 26: Crotonoyl-CoA <=> (S)-3-Hydroxybutanoyl-CoA. (S)-3-Hydroxybutanoyl-CoA <=> Crotonoyl-CoA + H2O (R03026, EC 4.2.1.150, 4.2.1.17). Catalysed by short-chain-enoyl-CoA hydratase: G7079_06070; 3-hydroxyacyl-CoA dehydrogenase / enoyl-CoA hydratase / 3-hydroxybutyryl-CoA epimerase: G7079_09705.
Step 27: (S)-3-Hydroxybutanoyl-CoA <=> Acetoacetyl-CoA. (S)-3-Hydroxybutanoyl-CoA + NAD+ <=> Acetoacetyl-CoA + NADH + H+ (R01975, EC 1.1.1.35). Catalysed by 3-hydroxyacyl-CoA dehydrogenase / enoyl-CoA hydratase / 3-hydroxybutyryl-CoA epimerase: G7079_09705; 3-hydroxyacyl-CoA dehydrogenase: G7079_07520.
Step 28: Acetoacetyl-CoA <=> Acetyl-CoA. 2 Acetyl-CoA <=> CoA + Acetoacetyl-CoA (R00238, EC 2.3.1.16, 2.3.1.9). Catalysed by acetyl-CoA C-acetyltransferase: G7079_00645, G7079_08970; acetyl-CoA acyltransferase: G7079_07515.

[Citrate cycle (TCA cycle, Krebs cycle) (module M00009, complete in this genome)]
Step 1: Acetyl-CoA + Oxaloacetate <=> Citrate. Citrate + CoA <=> Acetyl-CoA + H2O + Oxaloacetate (R00351, EC 2.3.3.1, 2.3.3.5). Catalysed by citrate synthase: G7079_03650; 2-methylcitrate synthase: prpC (G7079_11080).
Step 2: Citrate <=> Isocitrate. Citrate <=> cis-Aconitate + H2O (R01325, EC 4.2.1.3). Catalysed by aconitate hydratase: acnA (G7079_07805); aconitate hydratase 2 / 2-methylisocitrate dehydratase: G7079_07790. Then: Isocitrate <=> cis-Aconitate + H2O (R01900, EC 4.2.1.3). Catalysed by aconitate hydratase: acnA; aconitate hydratase 2 / 2-methylisocitrate dehydratase: G7079_07790. Alternatively: Citrate <=> Isocitrate (R01324, EC 4.2.1.3). Catalysed by aconitate hydratase: acnA; aconitate hydratase 2 / 2-methylisocitrate dehydratase: G7079_07790.
Step 3: Isocitrate <=> 2-Oxoglutarate. Isocitrate + NADP+ <=> Oxalosuccinate + NADPH + H+ (R01899, EC 1.1.1.42). Catalysed by isocitrate dehydrogenase: G7079_01335. Then: Oxalosuccinate <=> 2-Oxoglutarate + CO2 (R00268, EC 1.1.1.42). Catalysed by isocitrate dehydrogenase: G7079_01335. Alternatively: Isocitrate + NADP+ <=> 2-Oxoglutarate + CO2 + NADPH + H+ (R00267, EC 1.1.1.42). Catalysed by isocitrate dehydrogenase: G7079_01335. Alternatively: Isocitrate + NAD+ <=> 2-Oxoglutarate + CO2 + NADH + H+ (R00709, EC 1.1.1.41). Catalysed by isocitrate dehydrogenase (NAD+): G7079_10015.
Step 4: 2-Oxoglutarate + Enzyme N6-(lipoyl)lysine => [Dihydrolipoyllysine-residue succinyltransferase] S-succinyldihydrolipoyllysine. 2-Oxoglutarate + Thiamin diphosphate <=> 3-Carboxy-1-hydroxypropyl-ThPP + CO2 (R00621, EC 1.2.4.2). Catalysed by 2-oxoglutarate dehydrogenase E1 component: G7079_08200. Then: 3-Carboxy-1-hydroxypropyl-ThPP + Enzyme N6-(lipoyl)lysine <=> [Dihydrolipoyllysine-residue succinyltransferase] S-succinyldihydrolipoyllysine + Thiamin diphosphate (R03316, EC 1.2.4.2). Catalysed by 2-oxoglutarate dehydrogenase E1 component: G7079_08200. Alternatively: 2-Oxoglutarate + Enzyme N6-(lipoyl)lysine <=> [Dihydrolipoyllysine-residue succinyltransferase] S-succinyldihydrolipoyllysine + CO2 (R01700, EC 1.2.4.2). Catalysed by 2-oxoglutarate dehydrogenase E1 component: G7079_08200.
Step 5: [Dihydrolipoyllysine-residue succinyltransferase] S-succinyldihydrolipoyllysine => Succinyl-CoA + Enzyme N6-(dihydrolipoyl)lysine. Succinyl-CoA + Enzyme N6-(dihydrolipoyl)lysine <=> CoA + [Dihydrolipoyllysine-residue succinyltransferase] S-succinyldihydrolipoyllysine (R02570, EC 2.3.1.61). Catalysed by 2-oxoglutarate dehydrogenase E2 component (dihydrolipoamide succinyltransferase): sucB (G7079_08205).
Step 6: Enzyme N6-(dihydrolipoyl)lysine <=> Enzyme N6-(lipoyl)lysine. Enzyme N6-(dihydrolipoyl)lysine + NAD+ <=> Enzyme N6-(lipoyl)lysine + NADH + H+ (R07618, EC 1.8.1.4). Catalysed by dihydrolipoyl dehydrogenase: lpdA (G7079_02755), lpdA (G7079_08210), G7079_11100.
Step 7: Succinyl-CoA <=> Succinate. ATP + Succinate + CoA <=> ADP + Orthophosphate + Succinyl-CoA (R00405, EC 6.2.1.5). Catalysed by succinyl-CoA synthetase alpha subunit: sucD (G7079_12075); succinyl-CoA synthetase beta subunit: sucC (G7079_12080).
Step 8: Succinate <=> Fumarate. Quinone + Succinate <=> Hydroquinone + Fumarate (R02164, EC 1.3.5.1). Catalysed by succinate dehydrogenase flavoprotein subunit: G7079_06900; succinate dehydrogenase iron-sulfur subunit: G7079_06905; succinate dehydrogenase cytochrome b subunit: sdhC (G7079_06890); succinate dehydrogenase membrane anchor subunit: sdhD (G7079_06895).
Step 9: Fumarate <=> (S)-Malate. (S)-Malate <=> Fumarate + H2O (R01082, EC 4.2.1.2). Catalysed by fumarate hydratase, class I: G7079_06810; fumarate hydratase, class II: G7079_08175.
Step 10: (S)-Malate <=> Oxaloacetate. (S)-Malate + NAD+ <=> Oxaloacetate + NADH + H+ (R00342, EC 1.1.1.37). Catalysed by malate dehydrogenase: G7079_11105.

[Tetrahydrofolate biosynthesis, GTP => THF (module M00126, complete in this genome)]
Step 1: GTP <=> Formamidopyrimidine nucleoside triphosphate. GTP + H2O <=> Formamidopyrimidine nucleoside triphosphate (R00428, EC 3.5.4.16). Catalysed by GTP cyclohydrolase IA: folE (G7079_00930); GTP cyclohydrolase IB: G7079_09360.
Step 2: Formamidopyrimidine nucleoside triphosphate <=> 2,5-Diaminopyrimidine nucleoside triphosphate. Formamidopyrimidine nucleoside triphosphate + H2O <=> 2,5-Diaminopyrimidine nucleoside triphosphate + Formate (R05046, EC 3.5.4.16). Catalysed by GTP cyclohydrolase IA: folE; GTP cyclohydrolase IB: G7079_09360.
Step 3: 2,5-Diaminopyrimidine nucleoside triphosphate <=> 2,5-Diamino-6-(5'-triphosphoryl-3',4'-trihydroxy-2'-oxopentyl)-amino-4-oxopyrimidine (R05048, EC 3.5.4.16). Catalysed by GTP cyclohydrolase IA: folE; GTP cyclohydrolase IB: G7079_09360.
Step 4: 2,5-Diamino-6-(5'-triphosphoryl-3',4'-trihydroxy-2'-oxopentyl)-amino-4-oxopyrimidine <=> 7,8-Dihydroneopterin 3'-triphosphate. 7,8-Dihydroneopterin 3'-triphosphate + H2O <=> 2,5-Diamino-6-(5'-triphosphoryl-3',4'-trihydroxy-2'-oxopentyl)-amino-4-oxopyrimidine (R04639, EC 3.5.4.16). Catalysed by GTP cyclohydrolase IA: folE; GTP cyclohydrolase IB: G7079_09360.
Step 5: 7,8-Dihydroneopterin 3'-triphosphate <=> Dihydroneopterin phosphate. Reaction R04638. No gene is listed for this step.
Step 6: Dihydroneopterin phosphate <=> 7,8-Dihydroneopterin. Reaction R04621. No gene is listed for this step.
Alternative to steps 5-6: 7,8-Dihydroneopterin 3'-triphosphate <=> 7,8-Dihydroneopterin. 7,8-Dihydroneopterin 3'-triphosphate + 3 H2O <=> 7,8-Dihydroneopterin + 3 Orthophosphate (R04620, EC 3.1.3.1). Catalysed by alkaline phosphatase: G7079_10665.
Step 7: 7,8-Dihydroneopterin <=> 6-(Hydroxymethyl)-7,8-dihydropterin. 7,8-Dihydroneopterin <=> Glycolaldehyde + 6-(Hydroxymethyl)-7,8-dihydropterin (R03504, EC 4.1.2.25). Catalysed by 7,8-dihydroneopterin aldolase/epimerase/oxygenase: folB (G7079_02410).
Step 8: 6-(Hydroxymethyl)-7,8-dihydropterin <=> 6-Hydroxymethyl-7,8-dihydropterin diphosphate. ATP + 6-(Hydroxymethyl)-7,8-dihydropterin <=> AMP + 6-Hydroxymethyl-7,8-dihydropterin diphosphate (R03503, EC 2.7.6.3). Catalysed by 2-amino-4-hydroxy-6-hydroxymethyldihydropteridine diphosphokinase: folK (G7079_02415), folK (G7079_06455).
Step 9: From the product of step 7: 6-(Hydroxymethyl)-7,8-dihydropterin <=> Dihydropteroate. 6-(Hydroxymethyl)-7,8-dihydropterin + 4-Aminobenzoate <=> Dihydropteroate + H2O (R03066, EC 2.5.1.15). Catalysed by dihydropteroate synthase: folP (G7079_10525).
Step 10: From the product of step 8: 6-Hydroxymethyl-7,8-dihydropterin diphosphate <=> Dihydropteroate. 6-Hydroxymethyl-7,8-dihydropterin diphosphate + 4-Aminobenzoate <=> Diphosphate + Dihydropteroate (R03067, EC 2.5.1.15). Catalysed by dihydropteroate synthase: folP.
Step 11: Dihydropteroate <=> Dihydrofolate. ATP + Dihydropteroate + L-Glutamate <=> ADP + Orthophosphate + Dihydrofolate (R02237, EC 6.3.2.12, 6.3.2.17). Catalysed by dihydrofolate synthase / folylpolyglutamate synthase: folC (G7079_11015).
Step 12: Dihydrofolate <=> Tetrahydrofolate. Tetrahydrofolate + NAD+ <=> Dihydrofolate + NADH + H+ (R00936, EC 1.5.1.3). Catalysed by dihydrofolate reductase: G7079_11695. Alternatively: Tetrahydrofolate + NADP+ <=> Dihydrofolate + NADPH + H+ (R00939, EC 1.5.1.3). Catalysed by dihydrofolate reductase: G7079_11695.

[De novo purine biosynthesis, PRPP + glutamine => IMP (module M00048, complete in this genome)]
Step 1: 5-Phospho-alpha-D-ribose 1-diphosphate + L-Glutamine <=> 5-Phosphoribosylamine. 5-Phosphoribosylamine + Diphosphate + L-Glutamate <=> L-Glutamine + 5-Phospho-alpha-D-ribose 1-diphosphate + H2O (R01072, EC 2.4.2.14). Catalysed by amidophosphoribosyltransferase: purF (G7079_11005).
Step 2: 5-Phosphoribosylamine <=> 5'-Phosphoribosylglycinamide. ATP + 5-Phosphoribosylamine + Glycine <=> ADP + Orthophosphate + 5'-Phosphoribosylglycinamide (R04144, EC 6.3.4.13). Catalysed by phosphoribosylamine---glycine ligase: purD (G7079_03160).
Step 3: 5'-Phosphoribosylglycinamide <=> 5'-Phosphoribosyl-N-formylglycinamide. 10-Formyltetrahydrofolate + 5'-Phosphoribosylglycinamide <=> Tetrahydrofolate + 5'-Phosphoribosyl-N-formylglycinamide (R04325, EC 2.1.2.2). Catalysed by phosphoribosylglycinamide formyltransferase 1: G7079_04415. Alternatively: Formate + ATP + 5'-Phosphoribosylglycinamide <=> ADP + Orthophosphate + 5'-Phosphoribosyl-N-formylglycinamide (R06974, EC 6.3.1.21). Catalysed by phosphoribosylglycinamide formyltransferase 2: purT (G7079_04700).
Step 4: 5'-Phosphoribosyl-N-formylglycinamide <=> 2-(Formamido)-N1-(5'-phosphoribosyl)acetamidine. ATP + 5'-Phosphoribosyl-N-formylglycinamide + L-Glutamine + H2O <=> ADP + Orthophosphate + 2-(Formamido)-N1-(5'-phosphoribosyl)acetamidine + L-Glutamate (R04463, EC 6.3.5.3). Catalysed by phosphoribosylformylglycinamidine synthase: purL (G7079_12460).
Step 5: 2-(Formamido)-N1-(5'-phosphoribosyl)acetamidine <=> Aminoimidazole ribotide. ATP + 2-(Formamido)-N1-(5'-phosphoribosyl)acetamidine <=> ADP + Orthophosphate + Aminoimidazole ribotide (R04208, EC 6.3.3.1). Catalysed by phosphoribosylformylglycinamidine cyclo-ligase: purM (G7079_04420).
Step 6: Aminoimidazole ribotide <=> 5-Carboxyamino-1-(5-phospho-D-ribosyl)imidazole. ATP + Aminoimidazole ribotide + HCO3- <=> ADP + Orthophosphate + 5-Carboxyamino-1-(5-phospho-D-ribosyl)imidazole (R07404, EC 6.3.4.18). Catalysed by 5-(carboxyamino)imidazole ribonucleotide synthase: G7079_05070.
Step 7: 5-Carboxyamino-1-(5-phospho-D-ribosyl)imidazole <=> 1-(5-Phospho-D-ribosyl)-5-amino-4-imidazolecarboxylate (R07405, EC 5.4.99.18). Catalysed by 5-(carboxyamino)imidazole ribonucleotide mutase: purE (G7079_05065).
Step 8: 1-(5-Phospho-D-ribosyl)-5-amino-4-imidazolecarboxylate <=> 1-(5'-Phosphoribosyl)-5-amino-4-(N-succinocarboxamide)-imidazole. ATP + 1-(5-Phospho-D-ribosyl)-5-amino-4-imidazolecarboxylate + L-Aspartate <=> ADP + Orthophosphate + 1-(5'-Phosphoribosyl)-5-amino-4-(N-succinocarboxamide)-imidazole (R04591, EC 6.3.2.6). Catalysed by phosphoribosylaminoimidazole-succinocarboxamide synthase: G7079_12830.
Step 9: 1-(5'-Phosphoribosyl)-5-amino-4-(N-succinocarboxamide)-imidazole <=> 1-(5'-Phosphoribosyl)-5-amino-4-imidazolecarboxamide. 1-(5'-Phosphoribosyl)-5-amino-4-(N-succinocarboxamide)-imidazole <=> Fumarate + 1-(5'-Phosphoribosyl)-5-amino-4-imidazolecarboxamide (R04559, EC 4.3.2.2). Catalysed by adenylosuccinate lyase: purB (G7079_08180).
Step 10: 1-(5'-Phosphoribosyl)-5-amino-4-imidazolecarboxamide <=> 1-(5'-Phosphoribosyl)-5-formamido-4-imidazolecarboxamide. 10-Formyltetrahydrofolate + 1-(5'-Phosphoribosyl)-5-amino-4-imidazolecarboxamide <=> Tetrahydrofolate + 1-(5'-Phosphoribosyl)-5-formamido-4-imidazolecarboxamide (R04560, EC 2.1.2.3). Catalysed by phosphoribosylaminoimidazolecarboxamide formyltransferase / IMP cyclohydrolase: purH (G7079_03170).
Step 11: 1-(5'-Phosphoribosyl)-5-formamido-4-imidazolecarboxamide <=> IMP. IMP + H2O <=> 1-(5'-Phosphoribosyl)-5-formamido-4-imidazolecarboxamide (R01127, EC 3.5.4.10). Catalysed by phosphoribosylaminoimidazolecarboxamide formyltransferase / IMP cyclohydrolase: purH.

[Valine/isoleucine biosynthesis, pyruvate => valine / 2-oxobutanoate => isoleucine (module M00019, complete in this genome)]
Step 1: Pyruvate <=> (S)-2-Acetolactate. (S)-2-Acetolactate + CO2 <=> 2 Pyruvate (R00226, EC 2.2.1.6). Catalysed by acetolactate synthase I/II/III large subunit: G7079_03360; acetolactate synthase II small subunit: G7079_03355.
Step 2: (S)-2-Acetolactate <=> 3-Hydroxy-3-methyl-2-oxobutanoic acid (R05071, EC 1.1.1.86). Catalysed by ketol-acid reductoisomerase: ilvC (G7079_03365).
Step 3: 3-Hydroxy-3-methyl-2-oxobutanoic acid => (R)-2,3-Dihydroxy-3-methylbutanoate. (R)-2,3-Dihydroxy-3-methylbutanoate + NADP+ <=> 3-Hydroxy-3-methyl-2-oxobutanoic acid + NADPH + H+ (R04440, EC 1.1.1.86). Catalysed by ketol-acid reductoisomerase: ilvC.
Alternative to steps 2-3: (S)-2-Acetolactate => (R)-2,3-Dihydroxy-3-methylbutanoate. (R)-2,3-Dihydroxy-3-methylbutanoate + NADP+ <=> (S)-2-Acetolactate + NADPH + H+ (R04439, EC 1.1.1.86). Catalysed by ketol-acid reductoisomerase: ilvC.
Step 4: (R)-2,3-Dihydroxy-3-methylbutanoate <=> 3-Methyl-2-oxobutanoic acid. (R)-2,3-Dihydroxy-3-methylbutanoate <=> 3-Methyl-2-oxobutanoic acid + H2O (R04441, EC 4.2.1.9). Catalysed by dihydroxy-acid dehydratase: ilvD (G7079_03370).
Step 5: 3-Methyl-2-oxobutanoic acid <=> L-Valine. L-Valine + 2-Oxoglutarate <=> 3-Methyl-2-oxobutanoic acid + L-Glutamate (R01214, EC 2.6.1.42). Catalysed by branched-chain amino acid aminotransferase: G7079_03350, G7079_03930.
Step 6: New starting compound: 2-Oxobutanoate <=> (S)-2-Aceto-2-hydroxybutanoate. Pyruvate + 2-Oxobutanoate <=> (S)-2-Aceto-2-hydroxybutanoate + CO2 (R08648, EC 2.2.1.6). Catalysed by acetolactate synthase I/II/III large subunit: G7079_03360; acetolactate synthase II small subunit: G7079_03355.
Step 7: (S)-2-Aceto-2-hydroxybutanoate <=> (R)-3-Hydroxy-3-methyl-2-oxopentanoate (R05069, EC 1.1.1.86). Catalysed by ketol-acid reductoisomerase: ilvC.
